preQ0 biosynthesis in an organism or community that the file does not name
Subsystem of GCA_000026225.1 (dienerlab/2026_strain_course), a genome-scale metabolic model of an organism or community that the file does not name. It holds 5 reactions and 1 gene.

- H2O + GTP → 2 H+ + Formate + 7,8-Dihydroneopterin 3'-triphosphate in the cytosol. GTP 7,8-8,9-dihydrolase (EC 3.5.4.16), encoded by CU928158_2_2126.
- H2O + Formamidopyrimidine nucleoside triphosphate ⇌ H+ + Formate + 2,5-Diaminopyrimidine nucleoside triphosphate in the cytosol. formamidopyrimidine nucleoside triphosphate amidohydrolase (EC 3.5.4.16), encoded by CU928158_2_2126.
- 2,5-Diaminopyrimidine nucleoside triphosphate ⇌ 2,5-Diamino-6-(5'-triphosphoryl-3',4'-trihydroxy-2'-oxopentyl)- amino-4-oxopyrimidine in the cytosol. 2,5-Diaminopyrimidine nucleoside triphosphate mutase (EC 3.5.4.16), encoded by CU928158_2_2126.
- 2,5-Diamino-6-(5'-triphosphoryl-3',4'-trihydroxy-2'-oxopentyl)- amino-4-oxopyrimidine → H2O + 7,8-Dihydroneopterin 3'-triphosphate in the cytosol. 2-Amino-4-hydroxy-6-(erythro-1,2,3-trihydroxypropyl) dihydropteridine triphosphate hydrolase (EC 3.5.4.16), encoded by CU928158_2_2126.
- H2O + GTP → H+ + Formamidopyrimidine nucleoside triphosphate in the cytosol. GTP 8,9-hydrolase (EC 3.5.4.16), encoded by CU928158_2_2126.